A KEGG organism pathway
Organism: Buchnera aphidicola JF98 (Acyrthosiphon pisum) (Prokaryotes > Bacteria > Enterobacteria > Buchnera)
Genes are placed on KEGG's reference pathway by orthology. The organism may not use every step.

Reactions
* L-Aspartate 4-semialdehyde => (2S,4S)-4-Hydroxy-2,3,4,5-tetrahydrodipicolinate. L-Aspartate 4-semialdehyde + Pyruvate <=> (2S,4S)-4-Hydroxy-2,3,4,5-tetrahydrodipicolinate + H2O (R10147, EC 4.3.3.7). Catalysed by 4-hydroxy-tetrahydrodipicolinate synthase: CWU_00590.
* (2S,4S)-4-Hydroxy-2,3,4,5-tetrahydrodipicolinate => 2,3,4,5-Tetrahydrodipicolinate. 2,3,4,5-Tetrahydrodipicolinate + NAD+ + H2O <=> (2S,4S)-4-Hydroxy-2,3,4,5-tetrahydrodipicolinate + NADH + H+ (R04198, EC 1.17.1.8). Catalysed by 4-hydroxy-tetrahydrodipicolinate reductase: CWU_00945.
* (2S,4S)-4-Hydroxy-2,3,4,5-tetrahydrodipicolinate => 2,3,4,5-Tetrahydrodipicolinate. 2,3,4,5-Tetrahydrodipicolinate + NADP+ + H2O <=> (2S,4S)-4-Hydroxy-2,3,4,5-tetrahydrodipicolinate + NADPH + H+ (R04199, EC 1.17.1.8). Catalysed by 4-hydroxy-tetrahydrodipicolinate reductase: CWU_00945.
* LL-2,6-Diaminoheptanedioate <=> meso-2,6-Diaminoheptanedioate (R02735, EC 5.1.1.7). Catalysed by diaminopimelate epimerase: dapF (CWU_03800).
* N-Succinyl-LL-2,6-diaminoheptanedioate => LL-2,6-Diaminoheptanedioate. N-Succinyl-LL-2,6-diaminoheptanedioate + H2O <=> Succinate + LL-2,6-Diaminoheptanedioate (R02734, EC 3.5.1.18). Catalysed by succinyl-diaminopimelate desuccinylase: CWU_00580.

This pathway is Lysine biosynthesis - Buchnera aphidicola JF98 (Acyrthosiphon pisum).
KEGG pathway baw00300
Class: Metabolism > Amino acid metabolism
